Transport, extracellular in Homo sapiens (part 8 of 13)
Subsystem of Context-specific HBEC model from Recon3D via FASTCORE (MSBIDynamics/HMPV-Host-VBOF), a genome-scale metabolic model of Homo sapiens. It holds 1774 reactions and 285 genes.

1072. CAMP Transport (ATP-Dependent) (CAMPt)
   H2O [cytoplasm] + ATP [cytoplasm] + 3,5-Cyclic Adenosine Monophosphate [cytoplasm] -> H+ [cytoplasm] + ADP [cytoplasm] + Orthophosphate [cytoplasm] + 3,5-Cyclic Adenosine Monophosphate [extracellular]
   Genes: ABCC4 or ABCC5 or ABCC5 or ABCC11
   Evidence: PMID 11447229, 12637526, 12835412, 14507663, 15631998

1073. CGMP Transport (ATP-Dependent) (CGMPt)
   H2O [cytoplasm] + ATP [cytoplasm] + 3,5-Cyclic Guanosine Monophosphate [cytoplasm] -> H+ [cytoplasm] + ADP [cytoplasm] + Orthophosphate [cytoplasm] + 3,5-Cyclic Guanosine Monophosphate [extracellular]
   Genes: ABCC4 or ABCC5 or ABCC5 or ABCC11
   Evidence: PMID 11447229, 12637526, 12835412, 14507663, 15631998

1074. D-Fructose Transport via Sodium Symport (FRUt4)
   Sodium [extracellular] + D-Fructose [extracellular] <-> Sodium [cytoplasm] + D-Fructose [cytoplasm]
   Genes: SLC5A10 or SLC5A9
   Evidence: PMID 12748858, 15607332

1075. Heme Transport (PHEMEt)
   Protoheme [extracellular] -> Protoheme [cytoplasm]
   Genes: SLC46A1 or LRP1
   Evidence: PMID 16143108

1076. Vitamin D3 Uptake (VITD3t2)
   Calciol [extracellular] -> Calciol [cytoplasm]
   Genes: GOT2 or CD36
   Note: I am not sure how vitamin D3 is taken up from peripheral cells based on Vitamins, G.F.M. Ball,2004, Blackwell publishing, 1st ed (book) pg.193 IT

1077. Retinol Trasnport by Stra6 (RETt)
   Retinol [extracellular] -> Retinol [cytoplasm]
   Genes: (RBP4 and STRA6 and RBP1) or (RBP4 and STRA6 and RBP2)
   Evidence: PMID 1503811

1078. Transport of O-Acetylcarnitine (ACRNte)
   Sodium [cytoplasm] + O-Acetylcarnitine [cytoplasm] <-> Sodium [extracellular] + O-Acetylcarnitine [extracellular]
   Genes: SLC22A5

1079. Transport of O-Propanoylcarnitine (PCRNte)
   Sodium [cytoplasm] + O-Propanoylcarnitine [cytoplasm] -> Sodium [extracellular] + O-Propanoylcarnitine [extracellular]
   Genes: SLC22A5

1080. Transport of 6Z,9Z-Octadecadienoylcarnitine (LNELDCCRNte)
   Sodium [cytoplasm] + 6Z,9Z-Octadecadienoylcarnitine [cytoplasm] -> Sodium [extracellular] + 6Z,9Z-Octadecadienoylcarnitine [extracellular]
   Genes: SLC22A5

1081. Transport of L-Oleoylcarnitine (ODECRNte)
   Sodium [cytoplasm] + L-Oleoylcarnitine [cytoplasm] -> Sodium [extracellular] + L-Oleoylcarnitine [extracellular]
   Genes: SLC22A5

1082. Transport of O-Octadecanoyl-R-Carnitine (STCRNte)
   Sodium [cytoplasm] + O-Octadecanoyl-R-Carnitine [cytoplasm] -> Sodium [extracellular] + O-Octadecanoyl-R-Carnitine [extracellular]
   Genes: SLC22A5

1083. Transport of L-Palmitoylcarnitine (PMTCRNte)
   Sodium [cytoplasm] + L-Palmitoylcarnitine [cytoplasm] -> Sodium [extracellular] + L-Palmitoylcarnitine [extracellular]
   Genes: SLC22A5

1084. Transport of Palmitoleoyl-Carnitine (HDCECRNte)
   Sodium [cytoplasm] + Palmitoleoyl-Carnitine [cytoplasm] -> Sodium [extracellular] + Palmitoleoyl-Carnitine [extracellular]
   Genes: SLC22A5

1085. Transport of Cis-Aconitate, Extracellular (HC00342te)
   3 Sodium [cytoplasm] + Cis-Aconitate [cytoplasm] <-> 3 Sodium [extracellular] + Cis-Aconitate [extracellular]

1086. Transport of Elaidic Carnitine, Sodium Symport (ELAIDCRNte)
   Sodium [cytoplasm] + Elaidic carnitine [cytoplasm] <-> Sodium [extracellular] + Elaidic carnitine [extracellular]
   Note: sodium symport of acylcarnitine

1087. Transport of Linoleyl Carnitine, Sodium Symport (LNLCCRNNAt)
   Sodium [cytoplasm] + Linoleyl Carnitine [cytoplasm] <-> Sodium [extracellular] + Linoleyl Carnitine [extracellular]
   Note: acylarnitine transport by sodium symport

1088. Transport of Phenyl Lactate (PHLACHt)
   H+ [cytoplasm] + Phenyllactate [cytoplasm] <-> H+ [extracellular] + Phenyllactate [extracellular]
   Note: similar transport mechanism as pyruvate is assumed. No evidence for such reaction

1089. Transport of Tetradecanoyl Carnitine, Sodium Symport (TTDCRNNAt)
   Sodium [cytoplasm] + Tetradecenoylcarnitine(5) [cytoplasm] <-> Sodium [extracellular] + Tetradecenoylcarnitine(5) [extracellular]
   Note: acylarnitine transport by sodium symport

1090. Transport of 15(S)-HPETE, Active Transport (15HPETATP), EC 3.1.1.4
   H2O [cytoplasm] + ATP [cytoplasm] + 15S-Hydroperoxyeicosatetraenoate [cytoplasm] -> H+ [cytoplasm] + ADP [cytoplasm] + Orthophosphate [cytoplasm] + 15S-Hydroperoxyeicosatetraenoate [extracellular]
   Evidence: PMID 23104810
   Note: Energy required for efflux of long chain fatty acids. We surmised that E. coli already possesses the ability to secrete FFA via native drug efflux pumps or other transport machinery and sought to identify the genes responsible in this study such that they could be overexpressed to allow improved production of FFA.

1091. Transport of 3- (4-Hydroxyphenyl)Lactate (34HPLte)
   H+ [cytoplasm] + 3-(4-Hydroxyphenyl)Lactate [cytoplasm] <-> H+ [extracellular] + 3-(4-Hydroxyphenyl)Lactate [extracellular]
   Note: similar transportmechanism as pyruvate is assumed. No evidence for such reaction

1092. Transport of 3- (3-Hydroxy-Phenyl)Propionate Hydroxy Derivative Glucuronide into Urine (3HPPNOHGLUCte)
   3-(3-Hydroxy-Phenyl)Propionate Hydroxy Derivative Glucuronide [cytoplasm] <-> 3-(3-Hydroxy-Phenyl)Propionate Hydroxy Derivative Glucuronide [extracellular]
   Evidence: PMID 11375750
   Note: Glucuronide and sulphate conjugates of these methyl esters are major urinary

1093. Transpot of 3-Hydroxypropionate (3HPPt)
   3-Hydroxypropionate [cytoplasm] <-> 3-Hydroxypropionate [extracellular]
   Note: no evidence for such reaction,diffusion is assumed.

1094. Diffusion of 4-Acetamidobutanoate (4AABUTNt)
   4-Acetamidobutanoate [extracellular] <-> 4-Acetamidobutanoate [cytoplasm]
   Note: no evidence for such reaction, diffusion assumed.

1095. Transport of 4- (Trimethylammonio)Butanoate, Sodium Symport (4TMEABUTNt1)
   Sodium [cytoplasm] + 4-(Trimethylammonio)Butanoate [cytoplasm] <-> Sodium [extracellular] + 4-(Trimethylammonio)Butanoate [extracellular]
   Note: no evidence for such reaction, transport mechanism similar to L-carnitine is assumed.

1096. Transport of 4- (Trimethylammonio)Butanoate, Proton Symport (4TMEABUTNt2)
   H+ [cytoplasm] + 4-(Trimethylammonio)Butanoate [cytoplasm] <-> H+ [extracellular] + 4-(Trimethylammonio)Butanoate [extracellular]
   Note: no evidence for such reaction, transport mechanism similar to L-carnitine is assumed.

1097. Transport of 5, 6-Dihydrothymine, Sodium Symport (56DTHMt)
   Sodium [cytoplasm] + 5,6-Dihydrothymine [cytoplasm] <-> Sodium [extracellular] + 5,6-Dihydrothymine [extracellular]
   Note: no evidence for such reaction, transport mechanism similar to thymine is assumed.

1098. Transport of 5, 6-Dihydrouracil, Sodium Symport (56DURAt)
   Sodium [cytoplasm] + 5,6-Dihydrouracil [cytoplasm] <-> Sodium [extracellular] + 5,6-Dihydrouracil [extracellular]

1099. Transport of Cholesta-5, 7-Dien-3Beta-Ol, Diffusion (7DHCHSTEROLtd)
   Cholesta-5,7-Dien-3Beta-Ol [cytoplasm] <-> Cholesta-5,7-Dien-3Beta-Ol [extracellular]
   Note: no evidence for such reaction,diffusion is assumed.

1100. D-Arabitol Transport in via Proton Symporter (ABT_Dt2)
   H+ [extracellular] + D-Arabitol [extracellular] <-> H+ [cytoplasm] + D-Arabitol [cytoplasm]
   Note: pentose sugar, same as ribose

1101. Transport of Adipic Acid, Diffusion (ADPACtd)
   Adipic Acid [cytoplasm] <-> Adipic Acid [extracellular]
   Note: simple diffusion of fatty acids freely across membranes

1102. Transport of Biliverdin (BILIVERDt)
   Sodium [cytoplasm] + Biliverdin [cytoplasm] <-> Sodium [extracellular] + Biliverdin [extracellular]
   Note: no evidence for such reaction, similar transport as bilirubin is assumed.

1103. Transport of N-Acetylmethionine, Extracellular (C02712te)
   Sodium [cytoplasm] + N-Acetylmethionine [cytoplasm] <-> Sodium [extracellular] + N-Acetylmethionine [extracellular]
   Genes: SLC13A3
   Evidence: PMID 15337171, 21554324
   Note: Transport of N-acetylaspartate via murine sodium/dicarboxylate cotransporter NaDC3 and expression of this transporter and aspartoacylase II in ocular tissues in mouse.

1104. Transport of Lipoxin A4, Proton Symport (C06314t)
   H+ [cytoplasm] + Lipoxin A4 [cytoplasm] <-> H+ [extracellular] + Lipoxin A4 [extracellular]
   Evidence: PMID 7810593
   Note: This influx was sensitive to a number of anionic inhibitors, including 3,5-diiodosalicylic acid (K0.5 12 microM), pentachlorophenol (K0.5 25 microM), alpha-cyano-beta-(1-phenylindol-3-yl) acrylic acid, and the organomercurial agents mersalyl (K0.5 110 microM) and p-hydroxy-mercuribenzoate. Influx, which was Na+ and membrane voltage independent, exhibited a striking dependence on pH (negative log of dissociation 5.9), results compatible with an H+ + LXA4 anion cotransport system. The LXA4 carrier did not appear to interact with arachidonic acid, prostaglandin E2, 15(S)-hydroxy-(5Z,8Z,11Z,13E)-e

1105. Transport of Lipoxin B4, Proton Symport (C06315t)
   H+ [cytoplasm] + Lipoxin B4 [cytoplasm] <-> H+ [extracellular] + Lipoxin B4 [extracellular]
   Evidence: PMID 7810593
   Note: This influx was sensitive to a number of anionic inhibitors, including 3,5-diiodosalicylic acid (K0.5 12 microM), pentachlorophenol (K0.5 25 microM), alpha-cyano-beta-(1-phenylindol-3-yl) acrylic acid, and the organomercurial agents mersalyl (K0.5 110 microM) and p-hydroxy-mercuribenzoate. Influx, which was Na+ and membrane voltage independent, exhibited a striking dependence on pH (negative log of dissociation 5.9), results compatible with an H+ + LXA4 anion cotransport system. The LXA4 carrier did not appear to interact with arachidonic acid, prostaglandin E2, 15(S)-hydroxy-(5Z,8Z,11Z,13E)-e

1106. Transport of 5, 6-EET, Diffusion (C14768td)
   5,6-Epoxy-8,11,14-eicosatrienoic Acid [cytoplasm] <-> 5,6-Epoxy-8,11,14-eicosatrienoic Acid [extracellular]
   Note: no evidence for such reaction,diffusion is assumed.

1107. Transport of 8, 9-EET, Diffusion (C14769td1)
   8,9-Epoxyeicosatrienoic Acid [cytoplasm] <-> 8,9-Epoxyeicosatrienoic Acid [extracellular]
   Note: no evidence for such reaction,diffusion is assumed.

1108. Transport of 11, 12-EET, FATP (C14770ATP)
   H2O [cytoplasm] + ATP [cytoplasm] + 11,12-Epoxyeicosatrienoic Acid [cytoplasm] -> H+ [cytoplasm] + ADP [cytoplasm] + Orthophosphate [cytoplasm] + 11,12-Epoxyeicosatrienoic Acid [extracellular]
   Evidence: PMID 23104810
   Note: Energy involved in long chain fatty acid efflux. We surmised that E. coli already possesses the ability to secrete FFA via native drug efflux pumps or other transport machinery and sought to identify the genes responsible in this study such that they could be overexpressed to allow improved production of FFA.

1109. Transport of 14, 15-EET, Active Transport (C14771ATP)
   H2O [cytoplasm] + ATP [cytoplasm] + 14,15-Epoxy-5,8,11-Eicosatrienoic Acid [cytoplasm] -> H+ [cytoplasm] + ADP [cytoplasm] + Orthophosphate [cytoplasm] + 14,15-Epoxy-5,8,11-Eicosatrienoic Acid [extracellular]
   Evidence: PMID 9831619, 5555776, 23104810
   Note: Energy required for efflux of long chain fatty acids. We surmised that E. coli already possesses the ability to secrete FFA via native drug efflux pumps or other transport machinery and sought to identify the genes responsible in this study such that they could be overexpressed to allow improved production of FFA.

1110. Transport of 12 (13)-Epome, Diffusion (C14826td)
   (9Z)-12,13-Epoxyoctadecenoic acid (12(13)-EpOME) [cytoplasm] <-> (9Z)-12,13-Epoxyoctadecenoic acid (12(13)-EpOME) [extracellular]

1111. Transport of 6-Trans-Leukotriene B4, Active Transport (CE2445t)
   H2O [cytoplasm] + ATP [cytoplasm] + 6-Trans-Leukotriene B4 (5S,12R-Dihydroxy-6E,8E,10E,14Z-Eicosatetraenoic Acid) [cytoplasm] -> H+ [cytoplasm] + ADP [cytoplasm] + Orthophosphate [cytoplasm] + 6-Trans-Leukotriene B4 (5S,12R-Dihydroxy-6E,8E,10E,14Z-Eicosatetraenoic Acid) [extracellular]
   Evidence: PMID 7966417
   Note: The transport of leukotriene C4 (LTC4) in membrane vesicles prepared from KCP-4 cells was facilitated by an ATP-dependent pump that appeared very similar to the GS-X pump. Transport mechanism similar to LTC4 is assumed.

1112. Transport of Androsterone Sulfate (CE6031t)
   Androsterone Sulfate [cytoplasm] <-> Androsterone Sulfate [extracellular]
   Evidence: PMID 20649839, 16317684

1113. Transport of 5, 12, 20-Trihete, Active Transport (CE6247t)
   H2O [cytoplasm] + ATP [cytoplasm] + 5,12,20-Trihete [cytoplasm] -> H+ [cytoplasm] + ADP [cytoplasm] + Orthophosphate [cytoplasm] + 5,12,20-Trihete [extracellular]
   Evidence: PMID 7966417
   Note: The transport of leukotriene C4 (LTC4) in membrane vesicles prepared from KCP-4 cells was facilitated by an ATP-dependent pump that appeared very similar to the GS-X pump. Transport mechanism similar to LTC4 is assumed.

1114. Extracellular Transport of Cortisone (CORTSNt)
   Cortisone [cytoplasm] <-> Cortisone [extracellular]
   Evidence: PMID 20649839, 16317684

1115. Transport of Dodecanedioic Acid by Diffusion (DODECANACtd)
   Dodecanedioic Acid [cytoplasm] <-> Dodecanedioic Acid [extracellular]

1116. Transport of Galactitol (GALTt)
   Galactitol [cytoplasm] <-> Galactitol [extracellular]
   Note: no evidence for such reaction,diffusion is assumed.

1117. Transport of Glycerol-2-Phosphate (GLYC2Pte)
   2 H+ [cytoplasm] + Glycerol 2-Phosphate [cytoplasm] <-> 2 H+ [extracellular] + Glycerol 2-Phosphate [extracellular]
   Note: no evidence found for such transport. Glycerol-2-phosphate is a charged molecule, so proton symport is suggested

1118. Transport of Hexadecanediocacid by Diffusion (HEXDIACtd)
   Hexadecanediocacid [cytoplasm] <-> Hexadecanediocacid [extracellular]
   Evidence: PMID 10331655, 11478366
   Note: free fatty acids transported by simple diffusion, fatty acid transport proteins may be involved. Depends on the physiological concentration of these fatty acids.

1119. 3- (3-Hydroxyphenyl)Propionate Transport via Proton Symport, Reversible into Caco 2 Cells (HPPPNte)
   H+ [extracellular] + 3-(3-Hydroxy-Phenyl)Propionate [extracellular] <-> H+ [cytoplasm] + 3-(3-Hydroxy-Phenyl)Propionate [cytoplasm]
   Evidence: PMID 15479001, 12663291, 12739169
   Note: It was previously reported that m-coumaric acid, m-hydroxyphenylpropionic acid (mHPP), and 3,4-dihydroxyphenylpropionic acid (DHPP) are major metabolites of ingested caffeic acid formed by gut microflora and would be transported by the monocarboxylic acid transporter (MCT).

1120. Transport of Hexanoate, Cytosol (HXCOAte)
   Hexanoyl Coenzyme A (N-C6:0Coenzyme A) [cytoplasm] <-> Hexanoyl Coenzyme A (N-C6:0Coenzyme A) [extracellular]

1121. Transport of Indole-3-Acetate (IND3ACt)
   Indole-3-Acetate [cytoplasm] <-> Indole-3-Acetate [extracellular]
   Note: no evidence for such reaction, diffusion is assumed.

1122. Transport of W-Carboxy Leukotriene B4, Active Transport (LEUKTRB4WCOOHt)
   H2O [cytoplasm] + ATP [cytoplasm] + W-Carboxy Leukotriene B4 [cytoplasm] -> H+ [cytoplasm] + ADP [cytoplasm] + Orthophosphate [cytoplasm] + W-Carboxy Leukotriene B4 [extracellular]
   Evidence: PMID 7966417
   Note: The transport of leukotriene C4 (LTC4) in membrane vesicles prepared from KCP-4 cells was facilitated by an ATP-dependent pump that appeared very similar to the GS-X pump. Transport mechanism similar to LTC4 is assumed.

1123. Transport of L-Pipecolic Acid by Sodium Symport, Extracellular (LPIPECOLt)
   Sodium [cytoplasm] + L-Pipecolic Acid [cytoplasm] <-> Sodium [extracellular] + L-Pipecolic Acid [extracellular]
   Evidence: PMID 7464982

1124. Transport of N-Acetyl-L-Aspartate (NACASPt)
   3 Sodium [cytoplasm] + N-Acetyl-L-Aspartate [cytoplasm] <-> 3 Sodium [extracellular] + N-Acetyl-L-Aspartate [extracellular]
   Evidence: PMID 15836629

1125. Transport of Oxaloacetate, Proton Symport (OAAt)
   H+ [cytoplasm] + Oxaloacetate [cytoplasm] <-> H+ [extracellular] + Oxaloacetate [extracellular]
   Evidence: PMID 10722937
   Note: I therefore point out that, if only oxaloacetate is to be transported from the mitochondrial matrix to the cytosol, then it is necessary to also make use of other carrier proteins in the inner mitochondrial membrane, namely, the dicarboxylate transporter and the phosphate transporter.

1126. Transport of O-Phospho-L-Serine, Diffusion (PSERtr)
   O-Phospho-L-Serine [cytoplasm] <-> O-Phospho-L-Serine [extracellular]
   Note: no evidence for such reaction,diffusion is assumed.

1127. Transport of Sebacic Acid by Diffusion (SEBACIDtd)
   Sebacicacid [cytoplasm] <-> Sebacicacid [extracellular]
   Note: simple diffusion of fatty acids freely across membranes

1128. Transport of Suberic Acid by Diffusion (SUBEACtd)
   Suberic Acid [cytoplasm] <-> Suberic Acid [extracellular]
   Note: simple diffusion of fatty acids freely across membranes

1129. Secretion of Phenylacetylglycine (PHEACGLYsec)
   Phenylacetylglycine [cytoplasm] -> Phenylacetylglycine [extracellular]
   Evidence: PMID 19072164

1130. Transport of Metanephrine (MEPIt)
   Metanephrine [extracellular] <-> Metanephrine [cytoplasm]
   Evidence: PMID 24870542
   Note: curation of Harvey. Addition of new rxns to Recon for enabling accurate whole-body physiology. Genes/proteins for the metabolic reactions occurance in the respective organ come from Human proteome data by Kim et al. Corresponding metabolites needed to be mentioned with transport reactions.

1131. Transport of 16Alpha-Hydroxyestrone (C05300t)
   16Alpha-Hydroxyestrone [cytoplasm] <-> 16Alpha-Hydroxyestrone [extracellular]
   Evidence: PMID 24870542
   Note: curation of Harvey. Addition of new rxns to Recon for enabling accurate whole-body physiology. Genes/proteins for the metabolic reactions occurance in the respective organ come from Human proteome data by Kim et al. Corresponding metabolites needed to be mentioned with transport reactions.

1132. Transport of Maltotetraose, Reversible (MALTTTRt)
   Maltotetraose [extracellular] <-> Maltotetraose [cytoplasm]
   Evidence: PMID 24870542
   Note: curation of Harvey. Addition of new rxns to Recon for enabling accurate whole-body physiology. Genes/proteins for the metabolic reactions occurance in the respective organ come from Human proteome data by Kim et al. Corresponding metabolites needed to be mentioned with transport reactions.

1133. Transport of 5,6,7,8-Tetrahydrobiopterin (THBPTt)
   5,6,7,8-Tetrahydrobiopterin [cytoplasm] <-> 5,6,7,8-Tetrahydrobiopterin [extracellular]
   Evidence: PMID 24870542
   Note: curation of Harvey. Addition of new rxns to Recon for enabling accurate whole-body physiology. Genes/proteins for the metabolic reactions occurance in the respective organ come from Human proteome data by Kim et al. Corresponding metabolites needed to be mentioned with transport reactions.

1134. Transport of AlaArgCys, Extracellular (ALAARGCYSt)
   H+ [extracellular] + Alanyl-Arginyl-Cysteine [extracellular] <-> H+ [cytoplasm] + Alanyl-Arginyl-Cysteine [cytoplasm]
   Genes: SLC15A1 or SLC15A2

1135. Transport of AlaArgGly, Extracellular (ALAARGGLYt)
   H+ [extracellular] + Alanyl-Arginyl-Glycine [extracellular] <-> H+ [cytoplasm] + Alanyl-Arginyl-Glycine [cytoplasm]
   Genes: SLC15A1 or SLC15A2

1136. Transport of AlaAsnLeu, Extracellular (ALAASNLEUt)
   H+ [extracellular] + Alanyl-Asparaginyl-Leucine [extracellular] <-> H+ [cytoplasm] + Alanyl-Asparaginyl-Leucine [cytoplasm]
   Genes: SLC15A1 or SLC15A2

1137. Transport of AlaGlyLys, Extracellular (ALAGLYLYSt)
   H+ [extracellular] + Alanyl-Glycyl-Lysine [extracellular] <-> H+ [cytoplasm] + Alanyl-Glycyl-Lysine [cytoplasm]
   Genes: SLC15A1 or SLC15A2

1138. Transport of AlaHisAla, Extracellular (ALAHISALAt)
   H+ [extracellular] + Alanyl-Histidyl-Alanine [extracellular] <-> H+ [cytoplasm] + Alanyl-Histidyl-Alanine [cytoplasm]
   Genes: SLC15A1 or SLC15A2

1139. Transport of AlaLysThr, Extracellular (ALALYSTHRt)
   H+ [extracellular] + Alanyl-Lysine-Threonine [extracellular] <-> H+ [cytoplasm] + Alanyl-Lysine-Threonine [cytoplasm]
   Genes: SLC15A1 or SLC15A2

1140. Transport of ArgAlaAla, Extracellular (ARGALAALAt)
   H+ [extracellular] + Arginyl-Alanyl-Alanine [extracellular] <-> H+ [cytoplasm] + Arginyl-Alanyl-Alanine [cytoplasm]
   Genes: SLC15A1 or SLC15A2

1141. Transport of ArgAlaPhe, Extracellular (ARGALAPHEt)
   H+ [extracellular] + Arginyl-Alanine-Phenylalanine [extracellular] <-> H+ [cytoplasm] + Arginyl-Alanine-Phenylalanine [cytoplasm]
   Genes: SLC15A1 or SLC15A2

1142. Transport of ArgAlaThr, Extracellular (ARGALATHRt)
   H+ [extracellular] + Arginyl-Alanyl-Threonine [extracellular] <-> H+ [cytoplasm] + Arginyl-Alanyl-Threonine [cytoplasm]
   Genes: SLC15A1 or SLC15A2

1143. Transport of ArgArg, Extracellular (ARGARGt)
   H+ [extracellular] + Arginyl-Arginine [extracellular] <-> H+ [cytoplasm] + Arginyl-Arginine [cytoplasm]
   Genes: SLC15A1 or SLC15A2

1144. Transport of ArgArgLys, Extracellular (ARGARGLYSt)
   H+ [extracellular] + Arginyl-Arginyl-Lysine [extracellular] <-> H+ [cytoplasm] + Arginyl-Arginyl-Lysine [cytoplasm]
   Genes: SLC15A1 or SLC15A2

1145. Transport of ArgArgMet, Extracellular (ARGARGMETt)
   H+ [extracellular] + Arginyl-Arginyl-Metheonine [extracellular] <-> H+ [cytoplasm] + Arginyl-Arginyl-Metheonine [cytoplasm]
   Genes: SLC15A1 or SLC15A2

1146. Transport of ArgCysGly, Extracellular (ARGCYSGLYt)
   H+ [extracellular] + Arginyl-Cystinyl-Glycine [extracellular] <-> H+ [cytoplasm] + Arginyl-Cystinyl-Glycine [cytoplasm]
   Genes: SLC15A1 or SLC15A2

1147. Transport of ArgCysSer, Extracellular (ARGCYSSERt)
   H+ [extracellular] + Arginyl-Cystinyl-Serine [extracellular] <-> H+ [cytoplasm] + Arginyl-Cystinyl-Serine [cytoplasm]
   Genes: SLC15A1 or SLC15A2

1148. Transport of ArgGluGlu, Extracellular (ARGGLUGLUt)
   H+ [extracellular] + Arginyl-Glutamyl-Glutamate [extracellular] <-> H+ [cytoplasm] + Arginyl-Glutamyl-Glutamate [cytoplasm]
   Genes: SLC15A1 or SLC15A2

1149. Transport of ArgGluPro, Extracellular (ARGGLUPROt)
   H+ [extracellular] + Arginyl-Glutamyl-Proline [extracellular] <-> H+ [cytoplasm] + Arginyl-Glutamyl-Proline [cytoplasm]
   Genes: SLC15A1 or SLC15A2

1150. Transport of ArgGlyGly, Extracellular (ARGGLYGLYt)
   H+ [extracellular] + Arginyl-Glycyl-Glycine [extracellular] <-> H+ [cytoplasm] + Arginyl-Glycyl-Glycine [cytoplasm]
   Genes: SLC15A1 or SLC15A2

1151. Transport of ArgHisThr, Extracellular (ARGHISTHRt)
   H+ [extracellular] + Arginyl-Histidyl-Threonine [extracellular] <-> H+ [cytoplasm] + Arginyl-Histidyl-Threonine [cytoplasm]
   Genes: SLC15A1 or SLC15A2

1152. Transport of ArgLeuPhe, Extracellular (ARGLEUPHEt)
   H+ [extracellular] + Arginyl-Leucyl-Phenylalanine [extracellular] <-> H+ [cytoplasm] + Arginyl-Leucyl-Phenylalanine [cytoplasm]
   Genes: SLC15A1 or SLC15A2

1153. Transport of ArgLysAsp, Extracellular (ARGLYSASPt)
   H+ [extracellular] + Arginyl-Lysyl-Aspartate [extracellular] <-> H+ [cytoplasm] + Arginyl-Lysyl-Aspartate [cytoplasm]
   Genes: SLC15A1 or SLC15A2

1154. Transport of ArgPheArg, Extracellular (ARGPHEARGt)
   H+ [extracellular] + Arginyl-Phenylalanine-Arginine [extracellular] <-> H+ [cytoplasm] + Arginyl-Phenylalanine-Arginine [cytoplasm]
   Genes: SLC15A1 or SLC15A2

1155. Transport of ArgProMet, Extracellular (ARGPROMETt)
   H+ [extracellular] + Arginyl-Prolyl-Methionine [extracellular] <-> H+ [cytoplasm] + Arginyl-Prolyl-Methionine [cytoplasm]
   Genes: SLC15A1 or SLC15A2

1156. Transport of ArgProThr, Extracellular (ARGPROTHRt)
   H+ [extracellular] + Arginyl-Prolyl-Threonine [extracellular] <-> H+ [cytoplasm] + Arginyl-Prolyl-Threonine [cytoplasm]
   Genes: SLC15A1 or SLC15A2

1157. Transport of ArgSerSer, Extracellular (ARGSERSERt)
   H+ [extracellular] + Arginyl-Seryl-Serine [extracellular] <-> H+ [cytoplasm] + Arginyl-Seryl-Serine [cytoplasm]
   Genes: SLC15A1 or SLC15A2

1158. Transport of ArgtyrVal, Extracellular (ARGTYRVALt)
   H+ [extracellular] + Argtyrval [extracellular] <-> H+ [cytoplasm] + Argtyrval [cytoplasm]
   Genes: SLC15A1 or SLC15A2

1159. Transport of ArgValCys, Extracellular (ARGVALCYSt)
   H+ [extracellular] + Arginyl-Valyl-Cysteine [extracellular] <-> H+ [cytoplasm] + Arginyl-Valyl-Cysteine [cytoplasm]
   Genes: SLC15A1 or SLC15A2

1160. Transport of ArgValTrp, Extracellular (ARGVALTRPt)
   H+ [extracellular] + Arginyl-Valyl-Tryptophan [extracellular] <-> H+ [cytoplasm] + Arginyl-Valyl-Tryptophan [cytoplasm]
   Genes: SLC15A1 or SLC15A2

1161. Transport of AsnAsnArg, Extracellular (ASNASNARGt)
   H+ [extracellular] + Asparaginyl-Asparaginyl-Arginine [extracellular] <-> H+ [cytoplasm] + Asparaginyl-Asparaginyl-Arginine [cytoplasm]
   Genes: SLC15A1 or SLC15A2

1162. Transport of AsnCysCys, Extracellular (ASNCYSCYSt)
   H+ [extracellular] + Asparaginyl-Cysteinyl-Cysteine [extracellular] <-> H+ [cytoplasm] + Asparaginyl-Cysteinyl-Cysteine [cytoplasm]
   Genes: SLC15A1 or SLC15A2

1163. Transport of AsnMetPro, Extracellular (ASNMETPROt)
   H+ [extracellular] + Asparaginyl-Methionyl-Proline [extracellular] <-> H+ [cytoplasm] + Asparaginyl-Methionyl-Proline [cytoplasm]
   Genes: SLC15A1 or SLC15A2

1164. Transport of AsnPheAsp, Extracellular (ASNPHEASPt)
   H+ [extracellular] + Asparaginyl-Phenylalanyl-Aspartate [extracellular] <-> H+ [cytoplasm] + Asparaginyl-Phenylalanyl-Aspartate [cytoplasm]
   Genes: SLC15A1 or SLC15A2

1165. Transport of AsnPheCys, Extracellular (ASNPHECYSt)
   H+ [extracellular] + Asparaginyl-Phenylalanyl-Cysteine [extracellular] <-> H+ [cytoplasm] + Asparaginyl-Phenylalanyl-Cysteine [cytoplasm]
   Genes: SLC15A1 or SLC15A2

1166. Transport of AsntyrGly, Extracellular (ASNTYRGLYt)
   H+ [extracellular] + Asparaginyl-Tyrosyl-Glycine [extracellular] <-> H+ [cytoplasm] + Asparaginyl-Tyrosyl-Glycine [cytoplasm]
   Genes: SLC15A1 or SLC15A2

1167. Transport of AsntyrPhe, Extracellular (ASNTYRPHEt)
   H+ [extracellular] + Asparaginyl-Tyrosyl-Phenylalanine [extracellular] <-> H+ [cytoplasm] + Asparaginyl-Tyrosyl-Phenylalanine [cytoplasm]
   Genes: SLC15A1 or SLC15A2

1168. Transport of AsntyrThr, Extracellular (ASNTYRTHRt)
   H+ [extracellular] + Asparaginyl-Tyrosyl-Threonine [extracellular] <-> H+ [cytoplasm] + Asparaginyl-Tyrosyl-Threonine [cytoplasm]
   Genes: SLC15A1 or SLC15A2

1169. Transport of AspAlaArg, Extracellular (ASPALAARGt)
   H+ [extracellular] + Asparaginyl-Alanyl-Arginine [extracellular] <-> H+ [cytoplasm] + Asparaginyl-Alanyl-Arginine [cytoplasm]
   Genes: SLC15A1 or SLC15A2

1170. Transport of AspAsnGlu, Extracellular (ASPASNGLUt)
   H+ [extracellular] + Aspartyl-Asparaginyl-Glutamate [extracellular] <-> H+ [cytoplasm] + Aspartyl-Asparaginyl-Glutamate [cytoplasm]
   Genes: SLC15A1 or SLC15A2

1171. Transport of AspGlu, Extracellular (ASPGLUt)
   H+ [extracellular] + Aspartyl-Glutamate [extracellular] <-> H+ [cytoplasm] + Aspartyl-Glutamate [cytoplasm]
   Genes: SLC15A1 or SLC15A2

1172. Transport of AspGluPro, Extracellular (ASPGLUPROt)
   H+ [extracellular] + Aspartyl-Glutamyl-Proline [extracellular] <-> H+ [cytoplasm] + Aspartyl-Glutamyl-Proline [cytoplasm]
   Genes: SLC15A1 or SLC15A2

1173. Transport of AspGluTrp, Extracellular (ASPGLUTRPt)
   H+ [extracellular] + Aspartyl-Glutamyl-Tryptophan [extracellular] <-> H+ [cytoplasm] + Aspartyl-Glutamyl-Tryptophan [cytoplasm]
   Genes: SLC15A1 or SLC15A2

1174. Transport of AspHisCys, Extracellular (ASPHISCYSt)
   H+ [extracellular] + Aspartyl-Histidyl-Cysteine [extracellular] <-> H+ [cytoplasm] + Aspartyl-Histidyl-Cysteine [cytoplasm]
   Genes: SLC15A1 or SLC15A2

1175. Transport of AspHisPro, Extracellular (ASPHISPROt)
   H+ [extracellular] + Aspartyl-Histidyl-Proline [extracellular] <-> H+ [cytoplasm] + Aspartyl-Histidyl-Proline [cytoplasm]
   Genes: SLC15A1 or SLC15A2

1176. Transport of AspLysGlu, Extracellular (ASPLYSGLUt)
   H+ [extracellular] + Aspartyl-Lysyl-Glutamate [extracellular] <-> H+ [cytoplasm] + Aspartyl-Lysyl-Glutamate [cytoplasm]
   Genes: SLC15A1 or SLC15A2

1177. Transport of AspLysHis, Extracellular (ASPLYSHISt)
   H+ [extracellular] + Aspartyl-Lysyl-Histidine [extracellular] <-> H+ [cytoplasm] + Aspartyl-Lysyl-Histidine [cytoplasm]
   Genes: SLC15A1 or SLC15A2

1178. Transport of AspMetAsp, Extracellular (ASPMETASPt)
   H+ [extracellular] + Aspartyl-Methionyl-Aspartate [extracellular] <-> H+ [cytoplasm] + Aspartyl-Methionyl-Aspartate [cytoplasm]
   Genes: SLC15A1 or SLC15A2

1179. Transport of AspProLys, Extracellular (ASPPROLYSt)
   H+ [extracellular] + Aspartyl-Prolyl-Lysine [extracellular] <-> H+ [cytoplasm] + Aspartyl-Prolyl-Lysine [cytoplasm]
   Genes: SLC15A1 or SLC15A2

1180. Transport of AspValAsn, Extracellular (ASPVALASNt)
   H+ [extracellular] + Aspartyl-Valyl-Asparagine [extracellular] <-> H+ [cytoplasm] + Aspartyl-Valyl-Asparagine [cytoplasm]
   Genes: SLC15A1 or SLC15A2

1181. Transport of CysAsnMet, Extracellular (CYSASNMETt)
   H+ [extracellular] + Cystyl-Asparaginyl-Methionine [extracellular] <-> H+ [cytoplasm] + Cystyl-Asparaginyl-Methionine [cytoplasm]
   Genes: SLC15A1 or SLC15A2

1182. Transport of CysAspPhe, Extracellular (CYSASPPHEt)
   H+ [extracellular] + Cystyl-Aspartyl-Phenylalanine [extracellular] <-> H+ [cytoplasm] + Cystyl-Aspartyl-Phenylalanine [cytoplasm]
   Genes: SLC15A1 or SLC15A2

1183. Transport of CysCys, Extracellular (CYSCYSt)
   H+ [extracellular] + Cystyl-Cysteine [extracellular] <-> H+ [cytoplasm] + Cystyl-Cysteine [cytoplasm]
   Genes: SLC15A1 or SLC15A2

1184. Transport of CysGlnMet, Extracellular (CYSGLNMETt)
   H+ [extracellular] + Cystyl-Glutaminyl-Methionine [extracellular] <-> H+ [cytoplasm] + Cystyl-Glutaminyl-Methionine [cytoplasm]
   Genes: SLC15A1 or SLC15A2

1185. Transport of CysGluHis, Extracellular (CYSGLUHISt)
   H+ [extracellular] + Cystyl-Glutamyl-Histidine [extracellular] <-> H+ [cytoplasm] + Cystyl-Glutamyl-Histidine [cytoplasm]
   Genes: SLC15A1 or SLC15A2

1186. Transport of CysGluTrp, Extracellular (CYSGLUTRPt)
   H+ [extracellular] + Cystyl-Glutamyl-Tryptophan [extracellular] <-> H+ [cytoplasm] + Cystyl-Glutamyl-Tryptophan [cytoplasm]
   Genes: SLC15A1 or SLC15A2

1187. Transport of CysLeuThr, Extracellular (CYSLEUTHRt)
   H+ [extracellular] + Cystyl-Leucyl-Threonine [extracellular] <-> H+ [cytoplasm] + Cystyl-Leucyl-Threonine [cytoplasm]
   Genes: SLC15A1 or SLC15A2

1188. Transport of CysSerMet, Extracellular (CYSSERMETt)
   H+ [extracellular] + Cystyl-Seryl-Methionine [extracellular] <-> H+ [cytoplasm] + Cystyl-Seryl-Methionine [cytoplasm]
   Genes: SLC15A1 or SLC15A2

1189. Transport of CystyrAsn, Extracellular (CYSTYRASNt)
   H+ [extracellular] + Cystyl-Tyrosyl-Asparagine [extracellular] <-> H+ [cytoplasm] + Cystyl-Tyrosyl-Asparagine [cytoplasm]
   Genes: SLC15A1 or SLC15A2

1190. Transport of GlnAsnGln, Extracellular (GLNASNGLNt)
   H+ [extracellular] + Glutaminyl-Asparaginyl-Glutamine [extracellular] <-> H+ [cytoplasm] + Glutaminyl-Asparaginyl-Glutamine [cytoplasm]
   Genes: SLC15A1 or SLC15A2

1191. Transport of GlnHisHis, Extracellular (GLNHISHISt)
   H+ [extracellular] + Glutaminyl-Histidyl-Histidine [extracellular] <-> H+ [cytoplasm] + Glutaminyl-Histidyl-Histidine [cytoplasm]
   Genes: SLC15A1 or SLC15A2

1192. Transport of GlnHisLys, Extracellular (GLNHISLYSt)
   H+ [extracellular] + Glutaminyl-Histidyl-Lysine [extracellular] <-> H+ [cytoplasm] + Glutaminyl-Histidyl-Lysine [cytoplasm]
   Genes: SLC15A1 or SLC15A2

1193. Transport of GlnLysLys, Extracellular (GLNLYSLYSt)
   H+ [extracellular] + Glutaminyl-Lysyl-Lysine [extracellular] <-> H+ [cytoplasm] + Glutaminyl-Lysyl-Lysine [cytoplasm]
   Genes: SLC15A1 or SLC15A2

1194. Transport of GlnLysTrp, Extracellular (GLNLYSTRPt)
   H+ [extracellular] + Glutaminyl-Lysyl-Tryptophan [extracellular] <-> H+ [cytoplasm] + Glutaminyl-Lysyl-Tryptophan [cytoplasm]
   Genes: SLC15A1 or SLC15A2

1195. Transport of GlnProGlu, Extracellular (GLNPROGLUt)
   H+ [extracellular] + Glutaminyl-Prolyl-Glutamate [extracellular] <-> H+ [cytoplasm] + Glutaminyl-Prolyl-Glutamate [cytoplasm]
   Genes: SLC15A1 or SLC15A2

1196. Transport of GlnTrpGlu, Extracellular (GLNTRPGLUt)
   H+ [extracellular] + Glutaminyl-Tryptophanyl-Glutamate [extracellular] <-> H+ [cytoplasm] + Glutaminyl-Tryptophanyl-Glutamate [cytoplasm]
   Genes: SLC15A1 or SLC15A2

1197. Transport of GlntyrLeu, Extracellular (GLNTYRLEUt)
   H+ [extracellular] + Glutaminyl-Tyrosyl-Leucine [extracellular] <-> H+ [cytoplasm] + Glutaminyl-Tyrosyl-Leucine [cytoplasm]
   Genes: SLC15A1 or SLC15A2

1198. Transport of GluArgLeu, Extracellular (GLUARGLEUt)
   H+ [extracellular] + Glutaminyl-Arginyl-Leucine [extracellular] <-> H+ [cytoplasm] + Glutaminyl-Arginyl-Leucine [cytoplasm]
   Genes: SLC15A1 or SLC15A2

1199. Transport of GluAsnLeu, Extracellular (GLUASNLEUt)
   H+ [extracellular] + Glutaminyl-Asparaginyl-Leucine [extracellular] <-> H+ [cytoplasm] + Glutaminyl-Asparaginyl-Leucine [cytoplasm]
   Genes: SLC15A1 or SLC15A2

1200. Transport of GluGlu, Extracellular (GLUGLUt)
   H+ [extracellular] + Glutamyl-Glutamate [extracellular] <-> H+ [cytoplasm] + Glutamyl-Glutamate [cytoplasm]
   Genes: SLC15A1 or SLC15A2

1201. Transport of GluIleLys, Extracellular (GLUILELYSt)
   H+ [extracellular] + Glutamyl-Isoleucyl-Lysine [extracellular] <-> H+ [cytoplasm] + Glutamyl-Isoleucyl-Lysine [cytoplasm]
   Genes: SLC15A1 or SLC15A2

1202. Transport of GluLeu, Extracellular (GLULEUt)
   H+ [extracellular] + Glutamyl-Leucine [extracellular] <-> H+ [cytoplasm] + Glutamyl-Leucine [cytoplasm]
   Genes: SLC15A1 or SLC15A2

1203. Transport of GluMet, Extracellular (GLUMETt)
   H+ [extracellular] + Glutamyl-Methionine [extracellular] <-> H+ [cytoplasm] + Glutamyl-Methionine [cytoplasm]
   Genes: SLC15A1 or SLC15A2

1204. Transport of GluMetHis, Extracellular (GLUMETHISt)
   H+ [extracellular] + Glutamyl-Methioninyl-Histidine [extracellular] <-> H+ [cytoplasm] + Glutamyl-Methioninyl-Histidine [cytoplasm]
   Genes: SLC15A1 or SLC15A2

1205. Transport of GluThr, Extracellular (GLUTHRt)
   H+ [extracellular] + Glutamyl-Threonine [extracellular] <-> H+ [cytoplasm] + Glutamyl-Threonine [cytoplasm]
   Genes: SLC15A1 or SLC15A2

1206. Transport of GluThrLys, Extracellular (GLUTHRLYSt)
   H+ [extracellular] + Glutamyl-Threonyl-Lysine [extracellular] <-> H+ [cytoplasm] + Glutamyl-Threonyl-Lysine [cytoplasm]
   Genes: SLC15A1 or SLC15A2

1207. Transport of GluTrpAla, Extracellular (GLUTRPALAt)
   H+ [extracellular] + Glutamyl-Tryptophanyl-Alanine [extracellular] <-> H+ [cytoplasm] + Glutamyl-Tryptophanyl-Alanine [cytoplasm]
   Genes: SLC15A1 or SLC15A2

1208. Transport of GlyHisAsn, Extracellular (GLYHISASNt)
   H+ [extracellular] + Glycyl-Histidyl-Asparagine [extracellular] <-> H+ [cytoplasm] + Glycyl-Histidyl-Asparagine [cytoplasm]
   Genes: SLC15A1 or SLC15A2

1209. Transport of GlyHisLys, Extracellular (GLYHISLYSt)
   H+ [extracellular] + Glycyl-Histidyl-Lysine [extracellular] <-> H+ [cytoplasm] + Glycyl-Histidyl-Lysine [cytoplasm]
   Genes: SLC15A1 or SLC15A2

1210. Transport of GlyLysCys, Extracellular (GLYLYSCYSt)
   H+ [extracellular] + Glycyl-Lysyl-Cysteine [extracellular] <-> H+ [cytoplasm] + Glycyl-Lysyl-Cysteine [cytoplasm]
   Genes: SLC15A1 or SLC15A2

1211. Transport of GlyLysPhe, Extracellular (GLYLYSPHEt)
   H+ [extracellular] + Glycyl-Lysyl-Phenylalanine [extracellular] <-> H+ [cytoplasm] + Glycyl-Lysyl-Phenylalanine [cytoplasm]
   Genes: SLC15A1 or SLC15A2

1212. Transport of GlytyrLys, Extracellular (GLYTYRLYSt)
   H+ [extracellular] + Glycyl-Tyrosyl-Lysine [extracellular] <-> H+ [cytoplasm] + Glycyl-Tyrosyl-Lysine [cytoplasm]
   Genes: SLC15A1 or SLC15A2

1213. Transport of GlyValHis, Extracellular (GLYVALHISt)
   H+ [extracellular] + Glycyl-Valyl-Histidine [extracellular] <-> H+ [cytoplasm] + Glycyl-Valyl-Histidine [cytoplasm]
   Genes: SLC15A1 or SLC15A2

1214. Transport of HisArgCys, Extracellular (HISARGCYSt)
   H+ [extracellular] + Histidyl-Arginyl-Cysteine [extracellular] <-> H+ [cytoplasm] + Histidyl-Arginyl-Cysteine [cytoplasm]
   Genes: SLC15A1 or SLC15A2

1215. Transport of HisArgSer, Extracellular (HISARGSERt)
   H+ [extracellular] + Histidyl-Arginyl-Serine [extracellular] <-> H+ [cytoplasm] + Histidyl-Arginyl-Serine [cytoplasm]
   Genes: SLC15A1 or SLC15A2

1216. Transport of HisAsp, Extracellular (HISASPt)
   H+ [extracellular] + Histidyl-Aspartate [extracellular] <-> H+ [cytoplasm] + Histidyl-Aspartate [cytoplasm]
   Genes: SLC15A1 or SLC15A2

1217. Transport of HisCysCys, Extracellular (HISCYSCYSt)
   H+ [extracellular] + Histidyl-Cystyl-Cysteine [extracellular] <-> H+ [cytoplasm] + Histidyl-Cystyl-Cysteine [cytoplasm]
   Genes: SLC15A1 or SLC15A2

1218. Transport of HisGlnAla, Extracellular (HISGLNALAt)
   H+ [extracellular] + Histidyl-Glutaminyl-Alanine [extracellular] <-> H+ [cytoplasm] + Histidyl-Glutaminyl-Alanine [cytoplasm]
   Genes: SLC15A1 or SLC15A2

1219. Transport of HisGlu, Extracellular (HISGLUt)
   H+ [extracellular] + Histidyl-Glutamate [extracellular] <-> H+ [cytoplasm] + Histidyl-Glutamate [cytoplasm]
   Genes: SLC15A1 or SLC15A2

1220. Transport of HisGluGln, Extracellular (HISGLUGLNt)
   H+ [extracellular] + Histidyl-Glutamyl-Glutamine [extracellular] <-> H+ [cytoplasm] + Histidyl-Glutamyl-Glutamine [cytoplasm]
   Genes: SLC15A1 or SLC15A2

1221. Transport of HisGlyLys, Extracellular (HISGLYLYSt)
   H+ [extracellular] + Histidyl-Lysyl-Lysine [extracellular] <-> H+ [cytoplasm] + Histidyl-Lysyl-Lysine [cytoplasm]
   Genes: SLC15A1 or SLC15A2

1222. Transport of HisHisLys, Extracellular (HISHISLYSt)
   H+ [extracellular] + Histidyl-Histidyl-Lysine [extracellular] <-> H+ [cytoplasm] + Histidyl-Histidyl-Lysine [cytoplasm]
   Genes: SLC15A1 or SLC15A2

1223. Transport of HisLysAla, Extracellular (HISLYSALAt)
   H+ [extracellular] + Histidyl-Lysyl-Alanine [extracellular] <-> H+ [cytoplasm] + Histidyl-Lysyl-Alanine [cytoplasm]
   Genes: SLC15A1 or SLC15A2

1224. Transport of HisLysGlu, Extracellular (HISLYSGLUt)
   H+ [extracellular] + Histidyl-Lysyl-Glutamate [extracellular] <-> H+ [cytoplasm] + Histidyl-Lysyl-Glutamate [cytoplasm]
   Genes: SLC15A1 or SLC15A2

1225. Transport of HisLysIle, Extracellular (HISLYSILEt)
   H+ [extracellular] + Histidyl-Lysyl-Isoleucine [extracellular] <-> H+ [cytoplasm] + Histidyl-Lysyl-Isoleucine [cytoplasm]
   Genes: SLC15A1 or SLC15A2